A KEGG organism pathway
Organism: Flavobacterium sediminis (Prokaryotes > Bacteria > Bacteroidota > Flavobacterium)
Projected from a reference pathway through KEGG orthologs, so not all of it need apply to this organism.
Only part of this genome's gene assignments is listed here.

Reaction sequence 1:
Step 1: Benzoate => (1R,6S)-1,6-Dihydroxycyclohexa-2,4-diene-1-carboxylate. Benzoate + NADH + H+ + Oxygen <=> (1R,6S)-1,6-Dihydroxycyclohexa-2,4-diene-1-carboxylate + NAD+ (R05621, EC 1.14.12.10). Catalysed by benzoate/toluate 1,2-dioxygenase subunit alpha: DI487_06990; benzoate/toluate 1,2-dioxygenase subunit beta: benB (DI487_06985).
Step 2: (1R,6S)-1,6-Dihydroxycyclohexa-2,4-diene-1-carboxylate => Catechol. (1R,6S)-1,6-Dihydroxycyclohexa-2,4-diene-1-carboxylate + NAD+ <=> Catechol + NADH + CO2 + H+ (R00813, EC 1.3.1.25). Catalysed by dihydroxycyclohexadiene carboxylate dehydrogenase: DI487_06970.
Step 3: New starting compound: Toluate => cis-1,2-Dihydroxy-4-methylcyclohexa-3,5-diene-1-carboxylate. Toluate + Oxygen + NADH + H+ <=> cis-1,2-Dihydroxy-4-methylcyclohexa-3,5-diene-1-carboxylate + NAD+ (R05290, EC 1.14.12.-). Catalysed by benzoate/toluate 1,2-dioxygenase subunit alpha: DI487_06990; benzoate/toluate 1,2-dioxygenase subunit beta: benB.
Step 4: cis-1,2-Dihydroxy-4-methylcyclohexa-3,5-diene-1-carboxylate => 4-Methylcatechol. cis-1,2-Dihydroxy-4-methylcyclohexa-3,5-diene-1-carboxylate + NAD+ <=> 4-Methylcatechol + CO2 + NADH + H+ (R05292, EC 1.3.1.67). Catalysed by dihydroxycyclohexadiene carboxylate dehydrogenase: DI487_06970.
Step 5: New starting compound: o-Toluate => 1,2-Dihydroxy-6-methylcyclohexa-3,5-dienecarboxylate. o-Toluate + Oxygen + NADH + H+ <=> 1,2-Dihydroxy-6-methylcyclohexa-3,5-dienecarboxylate + NAD+ (R05428, EC 1.14.12.-). Catalysed by benzoate/toluate 1,2-dioxygenase subunit alpha: DI487_06990; benzoate/toluate 1,2-dioxygenase subunit beta: benB.
Step 6: 1,2-Dihydroxy-6-methylcyclohexa-3,5-dienecarboxylate => 2,3-Dihydroxytoluene. 1,2-Dihydroxy-6-methylcyclohexa-3,5-dienecarboxylate + NAD+ <=> 2,3-Dihydroxytoluene + NADH + CO2 + H+ (R05314, EC 1.3.1.68). Catalysed by dihydroxycyclohexadiene carboxylate dehydrogenase: DI487_06970.
Step 7: New starting compound: m-Methylbenzoate => 1,6-Dihydroxy-5-methylcyclohexa-2,4-dienecarboxylate. m-Methylbenzoate + NADH + Oxygen + H+ <=> 1,6-Dihydroxy-5-methylcyclohexa-2,4-dienecarboxylate + NAD+ (R05665, EC 1.14.12.-). Catalysed by benzoate/toluate 1,2-dioxygenase subunit alpha: DI487_06990; benzoate/toluate 1,2-dioxygenase subunit beta: benB.
Step 8: 1,6-Dihydroxy-5-methylcyclohexa-2,4-dienecarboxylate => 2,3-Dihydroxytoluene. 1,6-Dihydroxy-5-methylcyclohexa-2,4-dienecarboxylate + NAD+ <=> 2,3-Dihydroxytoluene + CO2 + NADH + H+ (R05309, EC 1.3.1.-). Catalysed by dihydroxycyclohexadiene carboxylate dehydrogenase: DI487_06970.

Reaction sequence 2:
Step 1: Catechol => cis,cis-Muconate. Catechol + Oxygen <=> cis,cis-Muconate (R00817, EC 1.13.11.1). Catalysed by catechol 1,2-dioxygenase: DI487_06995.
Step 2: cis,cis-Muconate <=> (S)-5-Oxo-2,5-dihydrofuran-2-acetate (R06989, EC 5.5.1.1). Catalysed by muconate cycloisomerase: DI487_06955.
Step 3: (S)-5-Oxo-2,5-dihydrofuran-2-acetate <=> 2-Oxo-2,3-dihydrofuran-5-acetate (R06990, EC 5.3.3.4). Catalysed by muconolactone D-isomerase: DI487_06950.
Step 4: 2-Oxo-2,3-dihydrofuran-5-acetate => 3-Oxoadipate. 2-Oxo-2,3-dihydrofuran-5-acetate + H2O <=> 3-Oxoadipate (R02991, EC 3.1.1.24). Catalysed by 3-oxoadipate enol-lactonase: pcaD (DI487_06940).

Further reactions:
* 2-Hydroxymuconate <=> gamma-Oxalocrotonate (R03966, EC 5.3.2.6). Catalysed by 4-oxalocrotonate tautomerase: DI487_06945.
* 2-Hydroxy-5-methyl-cis,cis-muconate <=> 2-Oxo-5-methyl-cis-muconate (R05389, EC 5.3.2.6). Catalysed by 4-oxalocrotonate tautomerase: DI487_06945.
* 4-Methylcatechol => 3-Methyl-cis,cis-hexadienedioate. 4-Methylcatechol + Oxygen <=> 3-Methyl-cis,cis-hexadienedioate (R05299, EC 1.13.11.1). Catalysed by catechol 1,2-dioxygenase: DI487_06995.
* 3-Methyl-cis,cis-hexadienedioate <=> 3-Methylmuconolactone (R09229, EC 5.5.1.1). Catalysed by muconate cycloisomerase: DI487_06955.
* Toluate => cis-1,2-Dihydroxy-4-methylcyclohexa-3,5-diene-1-carboxylate. Toluate + Oxygen + NADPH + H+ <=> cis-1,2-Dihydroxy-4-methylcyclohexa-3,5-diene-1-carboxylate + NADP+ (R05291, EC 1.14.12.-). Catalysed by benzoate/toluate 1,2-dioxygenase subunit alpha: DI487_06990; benzoate/toluate 1,2-dioxygenase subunit beta: benB.
* cis-1,2-Dihydroxy-4-methylcyclohexa-3,5-diene-1-carboxylate => 4-Methylcatechol. cis-1,2-Dihydroxy-4-methylcyclohexa-3,5-diene-1-carboxylate + NADP+ <=> 4-Methylcatechol + CO2 + NADPH + H+ (R05293, EC 1.3.1.67). Catalysed by dihydroxycyclohexadiene carboxylate dehydrogenase: DI487_06970.
* Benzoate => (1R,6S)-1,6-Dihydroxycyclohexa-2,4-diene-1-carboxylate. Benzoate + NADPH + H+ + Oxygen <=> (1R,6S)-1,6-Dihydroxycyclohexa-2,4-diene-1-carboxylate + NADP+ (R05622, EC 1.14.12.10). Catalysed by benzoate/toluate 1,2-dioxygenase subunit alpha: DI487_06990; benzoate/toluate 1,2-dioxygenase subunit beta: benB.
* 1-Hydroxymethylnaphthalene => 1-Naphthaldehyde. 1-Hydroxymethylnaphthalene + NAD+ <=> 1-Naphthaldehyde + NADH + H+ (R06917, EC 1.1.1.1). Catalysed by alcohol dehydrogenase, propanol-preferring: DI487_15690.
* (2-Naphthyl)methanol => 2-Naphthaldehyde. (2-Naphthyl)methanol + NAD+ <=> 2-Naphthaldehyde + NADH + H+ (R06927, EC 1.1.1.1). Catalysed by alcohol dehydrogenase, propanol-preferring: DI487_15690.
* 2-Fluorobenzoate => 6-Fluorocyclohexadiene-cis,cis-1,2-diol-1-carboxylate. 2-Fluorobenzoate + NADH + H+ + Oxygen <=> 6-Fluorocyclohexadiene-cis,cis-1,2-diol-1-carboxylate + NAD+ (R08101, EC 1.14.12.10). Catalysed by benzoate/toluate 1,2-dioxygenase subunit alpha: DI487_06990; benzoate/toluate 1,2-dioxygenase subunit beta: benB.
* 3-Fluorobenzoate => 5-Fluorocyclohexadiene-cis,cis-1,2-diol-1-carboxylate. 3-Fluorobenzoate + NADH + H+ + Oxygen <=> 5-Fluorocyclohexadiene-cis,cis-1,2-diol-1-carboxylate + NAD+ (R08109, EC 1.14.12.10). Catalysed by benzoate/toluate 1,2-dioxygenase subunit alpha: DI487_06990; benzoate/toluate 1,2-dioxygenase subunit beta: benB.
* 5-Fluorocyclohexadiene-cis,cis-1,2-diol-1-carboxylate => 4-Fluorocatechol. 5-Fluorocyclohexadiene-cis,cis-1,2-diol-1-carboxylate + NAD+ <=> 4-Fluorocatechol + NADH + CO2 + H+ (R08112, EC 1.3.1.25). Catalysed by dihydroxycyclohexadiene carboxylate dehydrogenase: DI487_06970.
* 4-Fluorobenzoate => 4-Fluorocyclohexadiene-cis,cis-1,2-diol-1-carboxylate. 4-Fluorobenzoate + NADH + H+ + Oxygen <=> 4-Fluorocyclohexadiene-cis,cis-1,2-diol-1-carboxylate + NAD+ (R08110, EC 1.14.12.10). Catalysed by benzoate/toluate 1,2-dioxygenase subunit alpha: DI487_06990; benzoate/toluate 1,2-dioxygenase subunit beta: benB.
* 4-Fluorocyclohexadiene-cis,cis-1,2-diol-1-carboxylate => 4-Fluorocatechol. 4-Fluorocyclohexadiene-cis,cis-1,2-diol-1-carboxylate + NAD+ <=> 4-Fluorocatechol + NADH + CO2 + H+ (R08113, EC 1.3.1.25). Catalysed by dihydroxycyclohexadiene carboxylate dehydrogenase: DI487_06970.

This pathway is Degradation of aromatic compounds - Flavobacterium sediminis.
KEGG pathway fse01220
Class: Pathway map

Modules complete in this genome:
* Benzoate degradation, benzoate => catechol / methylbenzoate => methylcatechol (M00551)
* Catechol ortho-cleavage, catechol => 3-oxoadipate (M00568)
